A KEGG organism pathway
Organism: Candidatus Protochlamydia amoebophila (Prokaryotes > Bacteria > Chlamydiota > Protochlamydia) (part 2 of 3)
Genes are placed on KEGG's reference pathway by orthology. The organism may not use every step.

## Reaction sequence 18
7. 6,7-Dimethyl-8-(D-ribityl)lumazine <=> Riboflavin. 2 6,7-Dimethyl-8-(D-ribityl)lumazine <=> Riboflavin + 5-Amino-6-(1-D-ribitylamino)uracil (R00066, EC 2.5.1.9). Catalysed by riboflavin synthase: PC_RS04300.
8. Riboflavin <=> FMN. ATP + Riboflavin <=> ADP + FMN (R00549, EC 2.7.1.26). Catalysed by riboflavin kinase / FMN adenylyltransferase: PC_RS03640.
9. FMN <=> FAD. ATP + FMN <=> Diphosphate + FAD (R00161, EC 2.7.7.2). Catalysed by riboflavin kinase / FMN adenylyltransferase: PC_RS03640.

## Reaction sequence 19 (genes listed for only part of it)
1. Oxaloacetate <=> Phosphoenolpyruvate. GTP + Oxaloacetate <=> GDP + Phosphoenolpyruvate + CO2 (R00431, EC 4.1.1.32). Catalysed by phosphoenolpyruvate carboxykinase (GTP): PC_RS06580. Alternatively: ITP + Oxaloacetate <=> IDP + Phosphoenolpyruvate + CO2 (R00726, EC 4.1.1.32). Catalysed by phosphoenolpyruvate carboxykinase (GTP): PC_RS06580.
2. Phosphoenolpyruvate <=> 2-Phospho-D-glycerate. Reaction R00658 (PC_RS00705), as in step 5 of reaction sequence 6.
3. 2-Phospho-D-glycerate <=> 3-Phospho-D-glycerate. Reaction R01518 (PC_RS00790, PC_RS08965), as in step 4 of reaction sequence 6.
4. 3-Phospho-D-glycerate <=> 3-Phospho-D-glyceroyl phosphate. Reaction R01512 (PC_RS01160), as in step 3 of reaction sequence 6.
5. 3-Phospho-D-glyceroyl phosphate <=> D-Glyceraldehyde 3-phosphate. Reaction R01061 (PC_RS02125), as in step 2 of reaction sequence 6.
6. D-Glyceraldehyde 3-phosphate <=> Glycerone phosphate. Reaction R01015 (PC_RS03855), as in step 1 of reaction sequence 6.
7. Glycerone phosphate + D-Glyceraldehyde 3-phosphate <=> D-Fructose 1,6-bisphosphate. Reaction R01068 (PC_RS04500), as in step 5 of reaction sequence 16.
8. D-Fructose 1,6-bisphosphate <=> D-Fructose 6-phosphate. Reaction R00762. No gene is listed for this step.

## Reaction sequence 20 (genes listed for only part of it)
1. D-Glyceraldehyde 3-phosphate + Pyruvate <=> 1-Deoxy-D-xylulose 5-phosphate. Pyruvate + D-Glyceraldehyde 3-phosphate <=> 1-Deoxy-D-xylulose 5-phosphate + CO2 (R05636, EC 2.2.1.7). Catalysed by 1-deoxy-D-xylulose-5-phosphate synthase: PC_RS02965.
2. 1-Deoxy-D-xylulose 5-phosphate <=> 2-C-Methyl-D-erythritol 4-phosphate. 2-C-Methyl-D-erythritol 4-phosphate + NADP+ <=> 1-Deoxy-D-xylulose 5-phosphate + NADPH + H+ (R05688, EC 1.1.1.267). Catalysed by 1-deoxy-D-xylulose-5-phosphate reductoisomerase: PC_RS01265.
3. 2-C-Methyl-D-erythritol 4-phosphate <=> 4-(Cytidine 5'-diphospho)-2-C-methyl-D-erythritol. 2-C-Methyl-D-erythritol 4-phosphate + CTP <=> 4-(Cytidine 5'-diphospho)-2-C-methyl-D-erythritol + Diphosphate (R05633, EC 2.7.7.60). Catalysed by 2-C-methyl-D-erythritol 4-phosphate cytidylyltransferase: PC_RS01595.
4. 4-(Cytidine 5'-diphospho)-2-C-methyl-D-erythritol <=> 2-Phospho-4-(cytidine 5'-diphospho)-2-C-methyl-D-erythritol. 4-(Cytidine 5'-diphospho)-2-C-methyl-D-erythritol + ATP <=> 2-Phospho-4-(cytidine 5'-diphospho)-2-C-methyl-D-erythritol + ADP (R05634, EC 2.7.1.148). Catalysed by 4-diphosphocytidyl-2-C-methyl-D-erythritol kinase: PC_RS07610.
5. 2-Phospho-4-(cytidine 5'-diphospho)-2-C-methyl-D-erythritol <=> 2-C-Methyl-D-erythritol 2,4-cyclodiphosphate. 2-Phospho-4-(cytidine 5'-diphospho)-2-C-methyl-D-erythritol <=> 2-C-Methyl-D-erythritol 2,4-cyclodiphosphate + CMP (R05637, EC 4.6.1.12). Catalysed by 2-C-methyl-D-erythritol 2,4-cyclodiphosphate synthase: PC_RS01100.
6. 2-C-Methyl-D-erythritol 2,4-cyclodiphosphate <=> 1-Hydroxy-2-methyl-2-butenyl 4-diphosphate. 2-C-Methyl-D-erythritol 2,4-cyclodiphosphate + 2 Reduced ferredoxin <=> 1-Hydroxy-2-methyl-2-butenyl 4-diphosphate + H2O + 2 Oxidized ferredoxin (R08689, EC 1.17.7.1). Catalysed by (E)-4-hydroxy-3-methylbut-2-enyl-diphosphate synthase: PC_RS03560. Alternatively: 1-Hydroxy-2-methyl-2-butenyl 4-diphosphate + H2O + Oxidized flavodoxin <=> 2-C-Methyl-D-erythritol 2,4-cyclodiphosphate + Reduced flavodoxin (R10859, EC 1.17.7.3). Catalysed by (E)-4-hydroxy-3-methylbut-2-enyl-diphosphate synthase: PC_RS03560.
7. 1-Hydroxy-2-methyl-2-butenyl 4-diphosphate <=> Isopentenyl diphosphate. 1-Hydroxy-2-methyl-2-butenyl 4-diphosphate + 2 Reduced ferredoxin + 2 H+ <=> Isopentenyl diphosphate + 2 Oxidized ferredoxin + H2O (R05884, EC 1.17.7.4). Catalysed by 4-hydroxy-3-methylbut-2-en-1-yl diphosphate reductase: PC_RS05195.
8. Isopentenyl diphosphate <=> Dimethylallyl diphosphate. Reaction R01123. No gene is listed for this step.

## Reaction sequence 21 (genes listed for only part of it)
1. Malonyl-[acyl-carrier protein] <=> Malonyl-[acp] methyl ester. Reaction R09543. No gene is listed for this step.
2. Malonyl-[acp] methyl ester <=> 3-Ketoglutaryl-[acp] methyl ester. Malonyl-[acp] methyl ester + Malonyl-[acyl-carrier protein] <=> 3-Ketoglutaryl-[acp] methyl ester + CO2 + Acyl-carrier protein (R10115, EC 2.3.1.179). Catalysed by 3-oxoacyl-[acyl-carrier-protein] synthase II: PC_RS05965.
3. 3-Ketoglutaryl-[acp] methyl ester <=> 3-Hydroxyglutaryl-[acp] methyl ester. 3-Ketoglutaryl-[acp] methyl ester + NADPH + H+ <=> 3-Hydroxyglutaryl-[acp] methyl ester + NADP+ (R10116, EC 1.1.1.100). Catalysed by 3-oxoacyl-[acyl-carrier protein] reductase: PC_RS05570, PC_RS08230.
4. 3-Hydroxyglutaryl-[acp] methyl ester <=> Enoylglutaryl-[acp] methyl ester. 3-Hydroxyglutaryl-[acp] methyl ester <=> Enoylglutaryl-[acp] methyl ester + H2O (R10117, EC 4.2.1.59). Catalysed by 3-hydroxyacyl-[acyl-carrier-protein] dehydratase: PC_RS01970.
5. Enoylglutaryl-[acp] methyl ester <=> Glutaryl-[acp] methyl ester. Enoylglutaryl-[acp] methyl ester + NADPH + H+ <=> Glutaryl-[acp] methyl ester + NADP+ (R10118, EC 1.3.1.10). Catalysed by enoyl-[acyl-carrier protein] reductase I: PC_RS05550.
6. Glutaryl-[acp] methyl ester <=> 3-Ketopimeloyl-[acp] methyl ester. Glutaryl-[acp] methyl ester + Malonyl-[acyl-carrier protein] <=> 3-Ketopimeloyl-[acp] methyl ester + CO2 + Acyl-carrier protein (R10119, EC 2.3.1.179). Catalysed by 3-oxoacyl-[acyl-carrier-protein] synthase II: PC_RS05965.
7. 3-Ketopimeloyl-[acp] methyl ester <=> 3-Hydroxypimeloyl-[acp] methyl ester. 3-Ketopimeloyl-[acp] methyl ester + NADPH + H+ <=> 3-Hydroxypimeloyl-[acp] methyl ester + NADP+ (R10120, EC 1.1.1.100). Catalysed by 3-oxoacyl-[acyl-carrier protein] reductase: PC_RS05570, PC_RS08230.
8. 3-Hydroxypimeloyl-[acp] methyl ester <=> Enoylpimeloyl-[acp] methyl ester. 3-Hydroxypimeloyl-[acp] methyl ester <=> Enoylpimeloyl-[acp] methyl ester + H2O (R10121, EC 4.2.1.59). Catalysed by 3-hydroxyacyl-[acyl-carrier-protein] dehydratase: PC_RS01970.
9. Enoylpimeloyl-[acp] methyl ester <=> Pimeloyl-[acyl-carrier protein] methyl ester. Enoylpimeloyl-[acp] methyl ester + NADPH + H+ <=> Pimeloyl-[acyl-carrier protein] methyl ester + NADP+ (R10122, EC 1.3.1.10). Catalysed by enoyl-[acyl-carrier protein] reductase I: PC_RS05550.
10. Pimeloyl-[acyl-carrier protein] methyl ester <=> Pimeloyl-[acyl-carrier protein]. Reaction R09725. No gene is listed for this step.

## Reaction sequence 22 (genes listed for only part of it)
1. L-Glutamyl-tRNA(Glu) <=> (S)-4-Amino-5-oxopentanoate. Reaction R04109 (PC_RS01705), as in step 2 of reaction sequence 4.
2. (S)-4-Amino-5-oxopentanoate <=> 5-Aminolevulinate. Reaction R02272 (PC_RS08370), as in step 3 of reaction sequence 4.
3. 5-Aminolevulinate <=> Porphobilinogen. Reaction R00036 (PC_RS00445), as in step 4 of reaction sequence 4.
4. Porphobilinogen <=> Hydroxymethylbilane. Reaction R00084 (PC_RS01325), as in step 5 of reaction sequence 4.
5. Hydroxymethylbilane <=> Uroporphyrinogen III. Reaction R03165 (PC_RS01320), as in step 6 of reaction sequence 4.
6. Uroporphyrinogen III <=> Coproporphyrinogen III. Reaction R03197 (PC_RS07260), as in step 7 of reaction sequence 4.
7. Coproporphyrinogen III <=> Coproporphyrin III. Coproporphyrinogen III + 3 Oxygen <=> Coproporphyrin III + 3 Hydrogen peroxide (R04178, EC 1.3.3.15). Catalysed by protoporphyrinogen/coproporphyrinogen III oxidase: PC_RS07255.
8. Coproporphyrin III <=> Fe-coproporphyrin III. Fe-coproporphyrin III + 2 H+ <=> Coproporphyrin III + Fe2+ (R11329, EC 4.99.1.9). Catalysed by protoporphyrin/coproporphyrin ferrochelatase: PC_RS07460.
9. Fe-coproporphyrin III <=> Heme. Reaction R11522. No gene is listed for this step.

## Reaction sequence 23 (genes listed for only part of it)
1. L-Aspartate <=> 4-Phospho-L-aspartate. ATP + L-Aspartate <=> ADP + 4-Phospho-L-aspartate (R00480, EC 2.7.2.4). Catalysed by aspartate kinase: PC_RS03670.
2. 4-Phospho-L-aspartate <=> L-Aspartate 4-semialdehyde. L-Aspartate 4-semialdehyde + Orthophosphate + NADP+ <=> 4-Phospho-L-aspartate + NADPH + H+ (R02291, EC 1.2.1.11). Catalysed by aspartate-semialdehyde dehydrogenase: PC_RS05320.
3. L-Aspartate 4-semialdehyde <=> (2S,4S)-4-Hydroxy-2,3,4,5-tetrahydrodipicolinate. L-Aspartate 4-semialdehyde + Pyruvate <=> (2S,4S)-4-Hydroxy-2,3,4,5-tetrahydrodipicolinate + H2O (R10147, EC 4.3.3.7). Catalysed by 4-hydroxy-tetrahydrodipicolinate synthase: PC_RS03290.
4. (2S,4S)-4-Hydroxy-2,3,4,5-tetrahydrodipicolinate <=> 2,3,4,5-Tetrahydrodipicolinate. 2,3,4,5-Tetrahydrodipicolinate + NAD+ + H2O <=> (2S,4S)-4-Hydroxy-2,3,4,5-tetrahydrodipicolinate + NADH + H+ (R04198, EC 1.17.1.8). Catalysed by 4-hydroxy-tetrahydrodipicolinate reductase: PC_RS03295. Alternatively: 2,3,4,5-Tetrahydrodipicolinate + NADP+ + H2O <=> (2S,4S)-4-Hydroxy-2,3,4,5-tetrahydrodipicolinate + NADPH + H+ (R04199, EC 1.17.1.8). Catalysed by 4-hydroxy-tetrahydrodipicolinate reductase: PC_RS03295.
5. 2,3,4,5-Tetrahydrodipicolinate <=> LL-2,6-Diaminoheptanedioate. LL-2,6-Diaminoheptanedioate + 2-Oxoglutarate <=> 2,3,4,5-Tetrahydrodipicolinate + L-Glutamate + H2O (R07613, EC 2.6.1.83). Catalysed by LL-diaminopimelate aminotransferase: PC_RS03285.
6. LL-2,6-Diaminoheptanedioate <=> meso-2,6-Diaminoheptanedioate (R02735, EC 5.1.1.7). Catalysed by diaminopimelate epimerase: PC_RS02155.
7. meso-2,6-Diaminoheptanedioate <=> L-Lysine. Reaction R00451. No gene is listed for this step.

## Reaction sequence 24 (genes listed for only part of it)
1. UDP-N-acetyl-alpha-D-glucosamine <=> UDP-3-O-(3-hydroxytetradecanoyl)-N-acetylglucosamine. (3R)-3-Hydroxytetradecanoyl-[acyl-carrier protein] + UDP-N-acetyl-alpha-D-glucosamine <=> Acyl-carrier protein + UDP-3-O-(3-hydroxytetradecanoyl)-N-acetylglucosamine (R04567, EC 2.3.1.129). Catalysed by UDP-N-acetylglucosamine acyltransferase: PC_RS01975.
2. UDP-3-O-(3-hydroxytetradecanoyl)-N-acetylglucosamine <=> UDP-3-O-(3-hydroxytetradecanoyl)-D-glucosamine. UDP-3-O-(3-hydroxytetradecanoyl)-N-acetylglucosamine + H2O <=> UDP-3-O-(3-hydroxytetradecanoyl)-D-glucosamine + Acetate (R04587, EC 3.5.1.108). Catalysed by UDP-3-O-[3-hydroxymyristoyl] N-acetylglucosamine deacetylase: PC_RS01965.
3. UDP-3-O-(3-hydroxytetradecanoyl)-D-glucosamine <=> UDP-2,3-bis(3-hydroxytetradecanoyl)glucosamine. UDP-3-O-(3-hydroxytetradecanoyl)-D-glucosamine + (3R)-3-Hydroxytetradecanoyl-[acyl-carrier protein] <=> UDP-2,3-bis(3-hydroxytetradecanoyl)glucosamine + Acyl-carrier protein (R04550, EC 2.3.1.191). Catalysed by UDP-3-O-[3-hydroxymyristoyl] glucosamine N-acyltransferase: PC_RS08275.
4. UDP-2,3-bis(3-hydroxytetradecanoyl)glucosamine <=> Lipid X. Reaction R04549. No gene is listed for this step.
5. UDP-2,3-bis(3-hydroxytetradecanoyl)glucosamine + Lipid X <=> Lipid A disaccharide. UDP-2,3-bis(3-hydroxytetradecanoyl)glucosamine + Lipid X <=> UDP + Lipid A disaccharide (R04606, EC 2.4.1.182). Catalysed by lipid-A-disaccharide synthase: PC_RS06310.
6. Lipid A disaccharide <=> 2,3,2'3'-Tetrakis(3-hydroxytetradecanoyl)-D-glucosaminyl-1,6-beta-D-glucosamine 1,4'-bisphosphate. ATP + Lipid A disaccharide <=> ADP + 2,3,2'3'-Tetrakis(3-hydroxytetradecanoyl)-D-glucosaminyl-1,6-beta-D-glucosamine 1,4'-bisphosphate (R04657, EC 2.7.1.130). Catalysed by tetraacyldisaccharide 4'-kinase: PC_RS08565.
7. 2,3,2'3'-Tetrakis(3-hydroxytetradecanoyl)-D-glucosaminyl-1,6-beta-D-glucosamine 1,4'-bisphosphate <=> 3-Deoxy-D-manno-octulosonyl-lipid IV(A). 2,3,2'3'-Tetrakis(3-hydroxytetradecanoyl)-D-glucosaminyl-1,6-beta-D-glucosamine 1,4'-bisphosphate + CMP-3-deoxy-D-manno-octulosonate <=> 3-Deoxy-D-manno-octulosonyl-lipid IV(A) + CMP (R04658, EC 2.4.99.12). Catalysed by 3-deoxy-D-manno-octulosonic-acid transferase: PC_RS03980.
8. 3-Deoxy-D-manno-octulosonyl-lipid IV(A) <=> KDO2-lipid IVA. 3-Deoxy-D-manno-octulosonyl-lipid IV(A) + CMP-3-deoxy-D-manno-octulosonate <=> KDO2-lipid IVA + CMP (R05074, EC 2.4.99.13). Catalysed by 3-deoxy-D-manno-octulosonic-acid transferase: PC_RS03980.
9. KDO2-lipid IVA <=> Lauroyl-KDO2-lipid IV(A). Reaction R05146. No gene is listed for this step.
10. Lauroyl-KDO2-lipid IV(A) <=> KDO2-lipid A. Reaction R05075. No gene is listed for this step.

## Reaction sequence 25
1. D-Fructose 6-phosphate <=> D-Glucosamine 6-phosphate. Reaction R00768 (PC_RS06280), as in step 1 of reaction sequence 12.
2. D-Glucosamine 6-phosphate <=> alpha-D-Glucosamine 1-phosphate. Reaction R02060 (PC_RS06285), as in step 2 of reaction sequence 12.
3. alpha-D-Glucosamine 1-phosphate <=> N-Acetyl-alpha-D-glucosamine 1-phosphate. Reaction R05332 (PC_RS09580), as in step 3 of reaction sequence 12.
4. N-Acetyl-alpha-D-glucosamine 1-phosphate <=> UDP-N-acetyl-alpha-D-glucosamine. Reaction R00416 (PC_RS00075), as in step 4 of reaction sequence 12.
5. UDP-N-acetyl-alpha-D-glucosamine <=> UDP-N-acetyl-3-(1-carboxyvinyl)-D-glucosamine. Phosphoenolpyruvate + UDP-N-acetyl-alpha-D-glucosamine <=> UDP-N-acetyl-3-(1-carboxyvinyl)-D-glucosamine + Orthophosphate (R00660, EC 2.5.1.7). Catalysed by UDP-N-acetylglucosamine 1-carboxyvinyltransferase: PC_RS01110.
6. UDP-N-acetyl-3-(1-carboxyvinyl)-D-glucosamine <=> UDP-N-acetylmuramate. UDP-N-acetylmuramate + NAD+ <=> UDP-N-acetyl-3-(1-carboxyvinyl)-D-glucosamine + NADH + H+ (R03191, EC 1.3.1.98). Catalysed by UDP-N-acetylmuramate dehydrogenase: PC_RS07770. Alternatively: UDP-N-acetylmuramate + NADP+ <=> UDP-N-acetyl-3-(1-carboxyvinyl)-D-glucosamine + NADPH + H+ (R03192, EC 1.3.1.98). Catalysed by UDP-N-acetylmuramate dehydrogenase: PC_RS07770.

## Reaction sequence 26 (genes listed for only part of it)
1. Phosphoenolpyruvate + D-Erythrose 4-phosphate <=> 2-Dehydro-3-deoxy-D-arabino-heptonate 7-phosphate. Phosphoenolpyruvate + D-Erythrose 4-phosphate + H2O <=> 2-Dehydro-3-deoxy-D-arabino-heptonate 7-phosphate + Orthophosphate (R01826, EC 2.5.1.54). Catalysed by 3-deoxy-7-phosphoheptulonate synthase: PC_RS07930.
2. 2-Dehydro-3-deoxy-D-arabino-heptonate 7-phosphate <=> 3-Dehydroquinate. 2-Dehydro-3-deoxy-D-arabino-heptonate 7-phosphate <=> 3-Dehydroquinate + Orthophosphate (R03083, EC 4.2.3.4). Catalysed by 3-dehydroquinate synthase: PC_RS00360.
3. 3-Dehydroquinate <=> 3-Dehydroshikimate. 3-Dehydroquinate <=> 3-Dehydroshikimate + H2O (R03084, EC 4.2.1.10). Catalysed by 3-dehydroquinate dehydratase / shikimate dehydrogenase: PC_RS10360.
4. 3-Dehydroshikimate <=> Shikimate. Shikimate + NADP+ <=> 3-Dehydroshikimate + NADPH + H+ (R02413, EC 1.1.1.25). Catalysed by 3-dehydroquinate dehydratase / shikimate dehydrogenase: PC_RS10360.
5. Shikimate <=> Shikimate 3-phosphate. ATP + Shikimate <=> ADP + Shikimate 3-phosphate (R02412, EC 2.7.1.71). Catalysed by shikimate kinase: PC_RS04260.
6. Shikimate 3-phosphate <=> 5-O-(1-Carboxyvinyl)-3-phosphoshikimate. Reaction R03460. No gene is listed for this step.
7. 5-O-(1-Carboxyvinyl)-3-phosphoshikimate <=> Chorismate. 5-O-(1-Carboxyvinyl)-3-phosphoshikimate <=> Chorismate + Orthophosphate (R01714, EC 4.2.3.5). Catalysed by chorismate synthase: PC_RS04265.

## Reaction sequence 27 (genes listed for only part of it)
1. D-Glucose 1-phosphate <=> ADP-glucose. Reaction R00948 (PC_RS00530), as in step 3 of reaction sequence 11.
2. ADP-glucose <=> Amylose. Reaction R02421 (PC_RS07650), as in step 4 of reaction sequence 11.
3. Amylose <=> Starch. Reaction R02110 (PC_RS08435), as in step 5 of reaction sequence 11.
4. Starch <=> Maltodextrin. Starch + n H2O <=> (n+1) Maltodextrin (R11261, EC 3.2.1.68). Catalysed by isoamylase: PC_RS05340.
5. Maltodextrin <=> 1-alpha-D-[(1->4)-alpha-D-Glucosyl](n-1)-alpha-D-glucopyranoside (R01824, EC 5.4.99.15). Catalysed by (1->4)-alpha-D-glucan 1-alpha-D-glucosylmutase: PC_RS07455.
6. 1-alpha-D-[(1->4)-alpha-D-Glucosyl](n-1)-alpha-D-glucopyranoside <=> alpha,alpha-Trehalose. Reaction R11256. No gene is listed for this step.

## Reaction sequence 28 (genes listed for only part of it)
1. UDP <=> dUDP. Reaction R02018 (PC_RS06485, PC_RS06490), as in step 7 of reaction sequence 5.
2. dUDP <=> dUTP. Reaction R02331 (PC_RS01800, PC_RS01810), as in step 8 of reaction sequence 5.
3. dUTP <=> dUMP. dUTP + H2O <=> dUMP + Diphosphate (R02100, EC 3.6.1.23). Catalysed by dUTP diphosphatase: PC_RS01305.
4. dUMP <=> dTMP. Reaction R02101 or R06613. No gene is listed for this step.
5. dTMP <=> dTDP. ATP + dTMP <=> ADP + dTDP (R02094, EC 2.7.4.9). Catalysed by dTMP kinase: PC_RS05170.
6. dTDP <=> dTTP. ATP + dTDP <=> ADP + dTTP (R02093, EC 2.7.4.6). Catalysed by nucleoside-diphosphate kinase: PC_RS01800, PC_RS01810.

## Reaction sequence 29 (genes listed for only part of it)
1. Sedoheptulose 7-phosphate <=> D-glycero-beta-D-manno-Heptose 7-phosphate (R05645, EC 5.3.1.28). Catalysed by D-sedoheptulose 7-phosphate isomerase: PC_RS08570.
2. D-glycero-beta-D-manno-Heptose 7-phosphate <=> D-glycero-beta-D-manno-Heptose 1,7-bisphosphate. ATP + D-glycero-beta-D-manno-Heptose 7-phosphate <=> ADP + D-glycero-beta-D-manno-Heptose 1,7-bisphosphate (R05646, EC 2.7.1.167). Catalysed by D-glycero-beta-D-manno-heptose-7-phosphate kinase: PC_RS07600.
3. D-glycero-beta-D-manno-Heptose 1,7-bisphosphate <=> D-glycero-beta-D-manno-Heptose 1-phosphate. Reaction R05647. No gene is listed for this step.
4. D-glycero-beta-D-manno-Heptose 1-phosphate <=> ADP-D-glycero-beta-D-manno-heptose. ATP + D-glycero-beta-D-manno-Heptose 1-phosphate <=> Diphosphate + ADP-D-glycero-beta-D-manno-heptose (R05644, EC 2.7.7.70). Catalysed by D-glycero-beta-D-manno-heptose 1-phosphate adenylyltransferase: PC_RS02240.
5. ADP-D-glycero-beta-D-manno-heptose <=> ADP-L-glycero-beta-D-manno-heptose (R05176, EC 5.1.3.20). Catalysed by ADP-L-glycero-D-manno-heptose 6-epimerase: PC_RS07605.

## Reaction sequence 30 (genes listed for only part of it)
1. AMP <=> IMP. Reaction R00181. No gene is listed for this step.
2. IMP <=> Inosine. IMP + H2O <=> Inosine + Orthophosphate (R01126, EC 3.1.3.5). Catalysed by 5'/3'-nucleotidase: PC_RS04165.
3. From the substrate of step 1: AMP <=> Adenosine. AMP + H2O <=> Adenosine + Orthophosphate (R00183, EC 3.1.3.5). Catalysed by 5'/3'-nucleotidase: PC_RS04165.
4. Adenosine <=> Inosine. Adenosine + H2O <=> Inosine + Ammonia (R01560, EC 3.5.4.4). Catalysed by purine-nucleoside/S-methyl-5'-thioadenosine phosphorylase / adenosine deaminase: PC_RS08960.
5. Inosine <=> Hypoxanthine. Inosine + Orthophosphate <=> Hypoxanthine + alpha-D-Ribose 1-phosphate (R01863, EC 2.4.2.1). Catalysed by purine-nucleoside/S-methyl-5'-thioadenosine phosphorylase / adenosine deaminase: PC_RS08960.
6. Hypoxanthine <=> Xanthine. Reaction R01768 or R01769. No gene is listed for this step.
7. Xanthine <=> Urate. Reaction R02103 or R02107. No gene is listed for this step.

## Reaction sequence 31
1. Dimethylallyl diphosphate + Isopentenyl diphosphate <=> Geranyl diphosphate. Dimethylallyl diphosphate + Isopentenyl diphosphate <=> Diphosphate + Geranyl diphosphate (R01658, EC 2.5.1.1). Catalysed by geranylgeranyl diphosphate synthase, type II: PC_RS08120, PC_RS09575.
2. Geranyl diphosphate + Isopentenyl diphosphate <=> trans,trans-Farnesyl diphosphate. Geranyl diphosphate + Isopentenyl diphosphate <=> Diphosphate + trans,trans-Farnesyl diphosphate (R02003, EC 2.5.1.10). Catalysed by geranylgeranyl diphosphate synthase, type II: PC_RS08120, PC_RS09575.
3. trans,trans-Farnesyl diphosphate + Isopentenyl diphosphate <=> Geranylgeranyl diphosphate. trans,trans-Farnesyl diphosphate + Isopentenyl diphosphate <=> Diphosphate + Geranylgeranyl diphosphate (R02061, EC 2.5.1.29). Catalysed by geranylgeranyl diphosphate synthase, type II: PC_RS08120, PC_RS09575.

## Reaction sequence 32 (genes listed for only part of it)
1. D-Ribulose 5-phosphate <=> D-Arabinose 5-phosphate. D-Arabinose 5-phosphate <=> D-Ribulose 5-phosphate (R01530, EC 5.3.1.13). Catalysed by arabinose-5-phosphate isomerase: PC_RS08545.
2. D-Arabinose 5-phosphate <=> 3-Deoxy-D-manno-octulosonate 8-phosphate. 3-Deoxy-D-manno-octulosonate 8-phosphate + Orthophosphate <=> Phosphoenolpyruvate + D-Arabinose 5-phosphate + H2O (R03254, EC 2.5.1.55). Catalysed by 2-dehydro-3-deoxyphosphooctonate aldolase (KDO 8-P synthase): PC_RS01780.
3. 3-Deoxy-D-manno-octulosonate 8-phosphate <=> 3-Deoxy-D-manno-octulosonate. Reaction R03350. No gene is listed for this step.
4. 3-Deoxy-D-manno-octulosonate <=> CMP-3-deoxy-D-manno-octulosonate. CTP + 3-Deoxy-D-manno-octulosonate <=> Diphosphate + CMP-3-deoxy-D-manno-octulosonate (R03351, EC 2.7.7.38). Catalysed by 3-deoxy-manno-octulosonate cytidylyltransferase (CMP-KDO synthetase): PC_RS03970.

## Reaction sequence 33 (genes listed for only part of it)
1. Tetrahydrofolate <=> 5,10-Methylenetetrahydrofolate. 5,10-Methylenetetrahydrofolate + Glycine + H2O <=> Tetrahydrofolate + L-Serine (R00945, EC 2.1.2.1). Catalysed by glycine hydroxymethyltransferase: PC_RS02165, glyA (pc0444).
2. 5,10-Methylenetetrahydrofolate <=> 5,10-Methenyltetrahydrofolate. 5,10-Methylenetetrahydrofolate + NADP+ <=> 5,10-Methenyltetrahydrofolate + NADPH (R01220, EC 1.5.1.5). Catalysed by methylenetetrahydrofolate dehydrogenase (NADP+) / methenyltetrahydrofolate cyclohydrolase: PC_RS08145.
3. 5,10-Methenyltetrahydrofolate <=> 10-Formyltetrahydrofolate. 5,10-Methenyltetrahydrofolate + H2O <=> 10-Formyltetrahydrofolate + H+ (R01655, EC 3.5.4.9). Catalysed by methylenetetrahydrofolate dehydrogenase (NADP+) / methenyltetrahydrofolate cyclohydrolase: PC_RS08145.
4. 10-Formyltetrahydrofolate <=> Tetrahydrofolate. Reaction R00943. No gene is listed for this step.

## Reaction sequence 34 (genes listed for only part of it)
1. GMP <=> Guanosine. GMP + H2O <=> Guanosine + Orthophosphate (R01227, EC 3.1.3.5). Catalysed by 5'/3'-nucleotidase: PC_RS04165.
2. Guanosine <=> Guanine. Guanosine + Orthophosphate <=> Guanine + alpha-D-Ribose 1-phosphate (R02147, EC 2.4.2.1). Catalysed by purine-nucleoside/S-methyl-5'-thioadenosine phosphorylase / adenosine deaminase: PC_RS08960.
3. Guanine <=> Xanthine. Guanine + H2O <=> Xanthine + Ammonia (R01676, EC 3.5.4.3). Catalysed by guanine deaminase: PC_RS08770.
4. Xanthine <=> Urate. Reaction R02103 or R02107. No gene is listed for this step.

## Reaction sequence 35 (genes listed for only part of it)
1. IMP <=> N6-(1,2-Dicarboxyethyl)-AMP. Reaction R01135. No gene is listed for this step.
2. N6-(1,2-Dicarboxyethyl)-AMP <=> AMP. Reaction R01083. No gene is listed for this step.
3. AMP <=> ADP. ATP + AMP <=> 2 ADP (R00127, EC 2.7.4.3). Catalysed by adenylate kinase: PC_RS05015.
4. ADP <=> ATP. ATP + NDP <=> ADP + Nucleoside triphosphate (R00331, EC 2.7.4.6). Catalysed by nucleoside-diphosphate kinase: PC_RS01800, PC_RS01810.

## Reaction sequence 36 (genes listed for only part of it)
1. IMP <=> Xanthosine 5'-phosphate. Reaction R01130. No gene is listed for this step.
2. Xanthosine 5'-phosphate <=> GMP. Reaction R01230 or R01231. No gene is listed for this step.
3. GMP <=> GDP. ATP + GMP <=> ADP + GDP (R00332, EC 2.7.4.8). Catalysed by guanylate kinase: PC_RS03175.
4. GDP <=> GTP. ATP + GDP <=> ADP + GTP (R00330, EC 2.7.4.6). Catalysed by nucleoside-diphosphate kinase: PC_RS01800, PC_RS01810.

## Reaction sequence 37 (genes listed for only part of it)
1. sn-Glycerol 3-phosphate <=> 1-Acyl-sn-glycerol 3-phosphate. sn-Glycerol 3-phosphate + Acyl-CoA <=> 1-Acyl-sn-glycerol 3-phosphate + CoA (R00851, EC 2.3.1.15). Catalysed by glycerol-3-phosphate O-acyltransferase: PC_RS06340.
2. 1-Acyl-sn-glycerol 3-phosphate <=> Phosphatidate. Phosphatidate + CoA <=> 1-Acyl-sn-glycerol 3-phosphate + Acyl-CoA (R02241, EC 2.3.1.51). Catalysed by 1-acyl-sn-glycerol-3-phosphate acyltransferase: PC_RS09795.
3. Phosphatidate <=> 1,2-Diacyl-sn-glycerol. Reaction R02239. No gene is listed for this step.
4. 1,2-Diacyl-sn-glycerol <=> Triacylglycerol. Reaction R02251. No gene is listed for this step.

## Reaction sequence 38 (genes listed for only part of it)
1. Octanoyl-[acp] <=> [Lipoyl-carrier protein E2]-N6-octanoyl-L-lysine. Reaction R12427. No gene is listed for this step.
2. [Lipoyl-carrier protein E2]-N6-octanoyl-L-lysine <=> Enzyme N6-(dihydrolipoyl)lysine. [Lipoyl-carrier protein E2]-N6-octanoyl-L-lysine + [Fe-S] cluster scaffold protein carrying a [4Fe-4S]2+ cluster + 2 S-Adenosyl-L-methionine + 2 Reduced [2Fe-2S] ferredoxin + 8 H+ <=> Enzyme N6-(dihydrolipoyl)lysine + [Fe-S] cluster scaffold protein + 2 Hydrogen sulfide + 4 Fe2+ + 2 L-Methionine + 2 5'-Deoxyadenosine + 2 Oxidized [2Fe-2S] ferredoxin (R12423, EC 2.8.1.8). Catalysed by lipoyl synthase: PC_RS00750.
3. From the substrate of step 1: Octanoyl-[acp] <=> [Glycine cleavage system H]-N6-octanoyl-L-lysine. Reaction R12428. No gene is listed for this step.
4. [Glycine cleavage system H]-N6-octanoyl-L-lysine <=> Dihydrolipoylprotein. [Glycine cleavage system H]-N6-octanoyl-L-lysine + [Fe-S] cluster scaffold protein carrying a [4Fe-4S]2+ cluster + 2 S-Adenosyl-L-methionine + 2 Reduced [2Fe-2S] ferredoxin + 8 H+ <=> Dihydrolipoylprotein + [Fe-S] cluster scaffold protein + 2 Hydrogen sulfide + 4 Fe2+ + 2 L-Methionine + 2 5'-Deoxyadenosine + 2 Oxidized [2Fe-2S] ferredoxin (R12424, EC 2.8.1.8). Catalysed by lipoyl synthase: PC_RS00750.

## Further reactions
  5-Dehydroavenasterol <=> Isofucosterol (R07487, EC 1.3.1.21). Catalysed by 7-dehydrocholesterol reductase: PC_RS05880.
  5-Dehydroepisterol <=> 24-Methylenecholesterol (R07492, EC 1.3.1.21). Catalysed by 7-dehydrocholesterol reductase: PC_RS05880.
  3-Oxopropanoate <=> 3-Hydroxypropanoate. 3-Hydroxypropanoate + NADP+ <=> 3-Oxopropanoate + NADPH + H+ (R09289, EC 1.1.1.-). Catalysed by 3-hydroxy acid dehydrogenase / malonic semialdehyde reductase: PC_RS07560.
  7-Dehydrocholesterol <=> Cholesterol. Cholesterol + NAD+ <=> 7-Dehydrocholesterol + NADH + H+ (R01451, EC 1.3.1.21). Catalysed by 7-dehydrocholesterol reductase: PC_RS05880.
  7-Dehydrocholesterol <=> Cholesterol. Cholesterol + NADP+ <=> 7-Dehydrocholesterol + NADPH + H+ (R01456, EC 1.3.1.21). Catalysed by 7-dehydrocholesterol reductase: PC_RS05880.
  GTP <=> Formamidopyrimidine nucleoside triphosphate. GTP + H2O <=> Formamidopyrimidine nucleoside triphosphate (R00428, EC 3.5.4.16). Catalysed by GTP cyclohydrolase IA: PC_RS02185.
  Formamidopyrimidine nucleoside triphosphate <=> 2,5-Diaminopyrimidine nucleoside triphosphate. Formamidopyrimidine nucleoside triphosphate + H2O <=> 2,5-Diaminopyrimidine nucleoside triphosphate + Formate (R05046, EC 3.5.4.16). Catalysed by GTP cyclohydrolase IA: PC_RS02185.
  2,5-Diaminopyrimidine nucleoside triphosphate <=> 2,5-Diamino-6-(5'-triphosphoryl-3',4'-trihydroxy-2'-oxopentyl)-amino-4-oxopyrimidine (R05048, EC 3.5.4.16). Catalysed by GTP cyclohydrolase IA: PC_RS02185.
  2,5-Diamino-6-(5'-triphosphoryl-3',4'-trihydroxy-2'-oxopentyl)-amino-4-oxopyrimidine <=> 7,8-Dihydroneopterin 3'-triphosphate. 7,8-Dihydroneopterin 3'-triphosphate + H2O <=> 2,5-Diamino-6-(5'-triphosphoryl-3',4'-trihydroxy-2'-oxopentyl)-amino-4-oxopyrimidine (R04639, EC 3.5.4.16). Catalysed by GTP cyclohydrolase IA: PC_RS02185.
  6-(Hydroxymethyl)-7,8-dihydropterin <=> 6-Hydroxymethyl-7,8-dihydropterin diphosphate. ATP + 6-(Hydroxymethyl)-7,8-dihydropterin <=> AMP + 6-Hydroxymethyl-7,8-dihydropterin diphosphate (R03503, EC 2.7.6.3). Catalysed by 2-amino-4-hydroxy-6-hydroxymethyldihydropteridine diphosphokinase: PC_RS01775.
  6-(Hydroxymethyl)-7,8-dihydropterin <=> Dihydropteroate. 6-(Hydroxymethyl)-7,8-dihydropterin + 4-Aminobenzoate <=> Dihydropteroate + H2O (R03066, EC 2.5.1.15). Catalysed by dihydropteroate synthase: PC_RS07805.
  6-Hydroxymethyl-7,8-dihydropterin diphosphate <=> Dihydropteroate. 6-Hydroxymethyl-7,8-dihydropterin diphosphate + 4-Aminobenzoate <=> Diphosphate + Dihydropteroate (R03067, EC 2.5.1.15). Catalysed by dihydropteroate synthase: PC_RS07805.
  Dihydropteroate <=> Dihydrofolate. ATP + Dihydropteroate + L-Glutamate <=> ADP + Orthophosphate + Dihydrofolate (R02237, EC 6.3.2.12, 6.3.2.17). Catalysed by dihydrofolate synthase / folylpolyglutamate synthase: PC_RS07780.
  5'-Methylthioadenosine <=> S-Methyl-5-thio-D-ribose 1-phosphate. 5'-Methylthioadenosine + Orthophosphate <=> Adenine + S-Methyl-5-thio-D-ribose 1-phosphate (R01402, EC 2.4.2.28). Catalysed by purine-nucleoside/S-methyl-5'-thioadenosine phosphorylase / adenosine deaminase: PC_RS08960.
  alpha-D-Glucose <=> alpha-D-Glucose 6-phosphate. ATP + alpha-D-Glucose <=> ADP + alpha-D-Glucose 6-phosphate (R01786, EC 2.7.1.2). Catalysed by glucokinase: PC_RS04510.
  2-Methoxy-6-all-trans-polyprenyl-1,4-benzoquinol <=> 5-Methoxy-2-methyl-3-(all-trans-polyprenyl)benzene-1,4-diol. S-Adenosyl-L-methionine + 2-Methoxy-6-all-trans-polyprenyl-1,4-benzoquinol <=> S-Adenosyl-L-homocysteine + 5-Methoxy-2-methyl-3-(all-trans-polyprenyl)benzene-1,4-diol (R09737, EC 2.1.1.201). Catalysed by demethylmenaquinone methyltransferase / 2-methoxy-6-polyprenyl-1,4-benzoquinol methylase: PC_RS05105.
  Cob(II)yrinate a,c diamide <=> Adenosyl cobyrinate a,c diamide. 2 ATP + 2 Cob(II)yrinate a,c diamide + [Reduced NADPH---hemoprotein reductase] <=> 2 Triphosphate + 2 Adenosyl cobyrinate a,c diamide + [Oxidized NADPH---hemoprotein reductase] (R12184, EC 2.5.1.17). Catalysed by cob(I)alamin adenosyltransferase: PC_RS03565.
  (Z)-But-2-ene-1,2,3-tricarboxylate <=> (2S,3R)-3-Hydroxybutane-1,2,3-tricarboxylate. (2S,3R)-3-Hydroxybutane-1,2,3-tricarboxylate <=> (Z)-But-2-ene-1,2,3-tricarboxylate + H2O (R04425, EC 4.2.1.99). Catalysed by aconitate hydratase A / 2-methylisocitrate dehydratase: acnA.
  D-Mannose 6-phosphate <=> D-Mannose 1-phosphate (R01818, EC 5.4.2.8). Catalysed by phosphomannomutase: PC_RS06090.
  Oxaloacetate <=> L-Aspartate. L-Aspartate + 2-Oxoglutarate <=> Oxaloacetate + L-Glutamate (R00355, EC 2.6.1.1). Catalysed by aspartate aminotransferase: PC_RS00335.
  Anthraniloyl-CoA <=> 2-Methylquinolin-4-ol. Anthraniloyl-CoA + 2 Malonyl-CoA <=> 2-Methylquinolin-4-ol + 3 CO2 + 3 CoA (R12049, EC 2.3.1.-). Catalysed by acyl carrier protein: PC_RS08225.
  Acetate <=> Acetyl phosphate. ATP + Acetate <=> ADP + Acetyl phosphate (R00315, EC 2.7.2.1). Catalysed by acetate kinase: PC_RS06540.
  Thiamin monophosphate <=> Thiamine. Thiamin monophosphate + H2O <=> Thiamine + Orthophosphate (R02135, EC 3.1.3.100). Catalysed by ribosome biogenesis GTPase / thiamine phosphate phosphatase: PC_RS00700.
  UDP-N-acetyl-alpha-D-glucosamine <=> UDP-2-acetamido-2,6-dideoxy-beta-L-arabino-hexos-4-ulose. UDP-N-acetyl-alpha-D-glucosamine <=> UDP-2-acetamido-2,6-dideoxy-beta-L-arabino-hexos-4-ulose + H2O (R09697, EC 4.2.1.115). Catalysed by UDP-N-acetylglucosamine 4,6-dehydratase: PC_RS01715.
  L-Glutamine <=> Carbamoyl phosphate. 2 ATP + L-Glutamine + HCO3- + H2O <=> 2 ADP + Orthophosphate + L-Glutamate + Carbamoyl phosphate (R00575, EC 6.3.5.5). Catalysed by carbamoyl-phosphate synthase large subunit: PC_RS10640.
  Ammonia <=> L-Glutamine. ATP + L-Glutamate + Ammonia <=> ADP + Orthophosphate + L-Glutamine (R00253, EC 6.3.1.2). Catalysed by glutamine synthetase: PC_RS05975, glnA (pc1240).
  (2R)-3-Sulfolactate <=> 3-Sulfopyruvate. (2R)-3-Sulfolactate + NAD+ <=> 3-Sulfopyruvate + NADH + H+ (R07136, EC 1.1.1.37). Catalysed by malate dehydrogenase: PC_RS08490, mdh.
  L-Tyrosine <=> 3-(4-Hydroxyphenyl)pyruvate. L-Tyrosine + 2-Oxoglutarate <=> 3-(4-Hydroxyphenyl)pyruvate + L-Glutamate (R00734, EC 2.6.1.1). Catalysed by aspartate aminotransferase: PC_RS00335.
  Dephospho-CoA <=> CoA. ATP + Dephospho-CoA <=> ADP + CoA (R00130, EC 2.7.1.24). Catalysed by dephospho-CoA kinase: PC_RS01075.
  L-Serine <=> Pyruvate. L-Serine <=> Pyruvate + Ammonia (R00220, EC 4.3.1.17). Catalysed by L-serine dehydratase: PC_RS04235.
  N-Acetyl-alpha-D-galactosamine 1-phosphate <=> UDP-N-acetyl-D-galactosamine. UTP + N-Acetyl-alpha-D-galactosamine 1-phosphate <=> Diphosphate + UDP-N-acetyl-D-galactosamine (R10183, EC 2.7.7.83). Catalysed by UDP-N-acetylglucosamine/UDP-N-acetylgalactosamine diphosphorylase: PC_RS00075.
  1D-myo-Inositol 3-phosphate <=> myo-Inositol. 1D-myo-Inositol 3-phosphate + H2O <=> myo-Inositol + Orthophosphate (R01187, EC 3.1.3.25). Catalysed by myo-inositol-1(or 4)-monophosphatase: PC_RS07550.
  (S)-1-Pyrroline-5-carboxylate <=> L-Proline. L-Proline + NADP+ <=> (S)-1-Pyrroline-5-carboxylate + NADPH + H+ (R01251, EC 1.5.1.2). Catalysed by pyrroline-5-carboxylate reductase: PC_RS05460.
  Sulfite <=> Hydrogen sulfide. Hydrogen sulfide + 3 NADP+ + 3 H2O <=> Sulfite + 3 NADPH + 3 H+ (R00858, EC 1.8.1.2). Catalysed by sulfite reductase (NADPH) flavoprotein alpha-component: PC_RS01095.
  UDP-alpha-D-galactose <=> UDP-glucose. UDP-glucose <=> UDP-alpha-D-galactose (R00291, EC 5.1.3.2). Catalysed by UDP-glucose 4-epimerase: PC_RS02660, PC_RS06265.
  (S)-1-Pyrroline-5-carboxylate <=> L-Proline. L-Proline + NAD+ <=> (S)-1-Pyrroline-5-carboxylate + NADH + H+ (R01248, EC 1.5.1.2). Catalysed by pyrroline-5-carboxylate reductase: PC_RS05460.
  Sedoheptulose 7-phosphate <=> D-glycero-alpha-D-manno-Heptose 7-phosphate (R09769, EC 5.3.1.28). Catalysed by D-sedoheptulose 7-phosphate isomerase: PC_RS08570.
  Phenylpyruvate <=> L-Phenylalanine. L-Phenylalanine + 2-Oxoglutarate <=> Phenylpyruvate + L-Glutamate (R00694, EC 2.6.1.1). Catalysed by aspartate aminotransferase: PC_RS00335.
  Starch <=> D-Glucose 1-phosphate. Starch + Orthophosphate <=> Amylose + D-Glucose 1-phosphate (R02111, EC 2.4.1.1). Catalysed by glycogen phosphorylase: PC_RS00515; 4-alpha-glucanotransferase: PC_RS03580.

The pathway described above: Metabolic pathways - Candidatus Protochlamydia amoebophila
KEGG pathway pcu01100
